# Nitrogen cycle - Dyella kyungheensis
KEGG pathway dky01310
Organism: Dyella kyungheensis (Prokaryotes > Bacteria > other Gammaproteobacteria > Dyella)
Projected from a reference pathway through KEGG orthologs, so not all of it need apply to this organism.
Only part of this genome's gene assignments is listed here.
Class: Pathway map

[Reactions]
  Nitrite => Nitric oxide. Nitric oxide + H2O + Ferricytochrome c <=> Nitrite + Ferrocytochrome c + H+ (R00783, EC 1.7.2.1). Catalysed by nitrite reductase (NO-forming): nirK (ACN9MB_04000).
  Nitrite => Nitric oxide. Nitric oxide + H2O + Oxidized azurin <=> Nitrite + Reduced azurin + H+ (R00785, EC 1.7.2.1). Catalysed by nitrite reductase (NO-forming): nirK.
  Nitrate => Nitrite. Nitrite + Acceptor + H2O <=> Nitrate + Reduced acceptor (R00798, EC 1.7.99.-). Catalysed by nitrate reductase (cytochrome): napA (ACN9MB_14120).
  Nitrate => Nitrite. 2 Ferrocytochrome + Nitrate <=> 2 Ferricytochrome + Nitrite + H2O (R03071, EC 1.9.6.1). Catalysed by nitrate reductase (cytochrome): napA.
